# Streptomycin biosynthesis - Rhodococcus sp. DK17
KEGG pathway rhdk00521
Organism: Rhodococcus sp. DK17 (Prokaryotes > Bacteria > Actinomycetota > Rhodococcus)
The steps and any description are KEGG's general ones. This genome's genes are matched to them by orthology.
Only part of this genome's gene assignments is listed here.
Class: Metabolism > Biosynthesis of other secondary metabolites

Streptomycin is an aminocyclitol-aminoglycoside antibiotic produced by Streptomyces griseus. Streptomycin consists of aminocyclitol (streptidine), 6-deoxyhexose (streptose), and N-methyl-L-glucosamine moieties, which are formed by independent biosynthetic pathways. All of the moieties are derived from D-glucose. The streptidine moiety is synthesized via myo-inositol, which is then oxidized at C-1 and transaminated to give scyllo-inosamine. After phosphorylation, the compound is transamidinated by arginine. The same procedure is repeated at the C-3 position. The streptose moiety is made from D-glucose via a dTDP-glucose pathway. The exact biosynthetic route for the N-methyl-L-glucosamine moiety is unknown, though the biosynthetic gene cluster have been proposed.

dTDP-L-Rha biosynthesis, Glc-1P => dTDP-L-Rha (module M00793, complete in this genome):
1) D-Glucose 1-phosphate => dTDP-glucose. Reaction R02328.
2) dTDP-glucose => dTDP-4-oxo-6-deoxy-D-glucose. dTDP-glucose <=> dTDP-4-oxo-6-deoxy-D-glucose + H2O (R06513, EC 4.2.1.46). Catalysed by dTDP-glucose 4,6-dehydratase: rfbB (PST05_20925).
3) dTDP-4-oxo-6-deoxy-D-glucose => dTDP-4-dehydro-beta-L-rhamnose. Reaction R06514.
4) dTDP-4-dehydro-beta-L-rhamnose => dTDP-L-rhamnose. dTDP-L-rhamnose + NADP+ <=> dTDP-4-dehydro-beta-L-rhamnose + NADPH + H+ (R02777, EC 1.1.1.133). Catalysed by dTDP-4-dehydrorhamnose reductase: rfbD (PST05_32170).

Further reactions:
- D-Glucose 1-phosphate <=> D-Glucose 6-phosphate (R08639, EC 5.4.2.2). Catalysed by phosphoglucomutase: pgm (PST05_32720).
- myo-Inositol => 2,4,6/3,5-Pentahydroxycyclohexanone. myo-Inositol + NAD+ <=> 2,4,6/3,5-Pentahydroxycyclohexanone + NADH + H+ (R01183, EC 1.1.1.18). Catalysed by myo-inositol 2-dehydrogenase / D-chiro-inositol 1-dehydrogenase: PST05_06950, PST05_26845.
- D-Glucose => D-Glucose 6-phosphate. ATP + D-Glucose <=> ADP + D-Glucose 6-phosphate (R00299, EC 2.7.1.2). Catalysed by glucokinase: PST05_05745.

Modules complete in this genome:
- dTDP-L-Rha biosynthesis, Glc-1P => dTDP-L-Rha (M00793)
